Lipid Metabolism in an organism or community that the file does not name
Subsystem of P1_C6 (Mvgnu/glyclact), a genome-scale metabolic model of an organism or community that the file does not name. It holds 7 reactions and 4 genes.
The model file names no subsystems; reactions are grouped by the subsystem or pathway that their identifiers have in BiGG, VMH, KEGG or MetaCyc, so a group may be only a fragment of its pathway.

reaction | equation | compartment | EC | gene rule | PMID
Glycerophosphodiester phosphodiesterase (Glycerophosphocholine) | Sn-Glycero-3-phosphocholine + H2O -> Choline + Glycerol 3-phosphate + H+ | extracellular space | - | BHEGOBKO_02222 or BHEGOBKO_03345 | -
Glycerophosphodiester phosphodiesterase (Glycerophosphoethanolamine) | Glycerophosphoglycerol + H2O -> Glycerol 3-phosphate + Glycerol + H+ | extracellular space | - | BHEGOBKO_02222 or BHEGOBKO_03345 | -
Glycerophosphodiester phosphodiesterase (Glycerophosphoserine) | Glycerophosphoserine + H2O -> Glycerol 3-phosphate + H+ + L-Serine | extracellular space | - | BHEGOBKO_02222 or BHEGOBKO_03345 | -
Glycerophosphodiester phosphodiesterase (Glycerophosphoglycerol) | Glycerophosphoglycerol [extracellular space] + H2O [cytosol] -> Glycerol 3-phosphate [cytosol] + Glycerol [cytosol] + H+ [cytosol] | several | - | BHEGOBKO_02222 or BHEGOBKO_03345 | -
Glycerol kinase (reversible) | ATP + Glycerol -> ADP + Glycerol 3-phosphate + H+ | cytosol | - | BHEGOBKO_04673 | -
NAD diphosphatase, peroxisomal | H2O + NAD+ <-> AMP + NMN + 2 H+ | cytosol | - | BHEGOBKO_03601 | -
Boundary reactions, extracellular space, both ways: D-Glucarate.